A KEGG organism pathway
Organism: Borreliella afzelii Tom3107 (Prokaryotes > Bacteria > Spirochaetota > Borreliella)
Genes are placed on KEGG's reference pathway by orthology. The organism may not use every step.

## Reaction sequence 1
(1) beta-D-Glucose 6-phosphate <=> D-Glucono-1,5-lactone 6-phosphate. beta-D-Glucose 6-phosphate + NADP+ <=> D-Glucono-1,5-lactone 6-phosphate + NADPH + H+ (R02736, EC 1.1.1.363, 1.1.1.49). Catalysed by glucose-6-phosphate 1-dehydrogenase: P612_03295. Alternatively: beta-D-Glucose 6-phosphate + NAD+ <=> D-Glucono-1,5-lactone 6-phosphate + NADH + H+ (R10907, EC 1.1.1.363). Catalysed by glucose-6-phosphate 1-dehydrogenase: P612_03295.
(2) D-Glucono-1,5-lactone 6-phosphate <=> 6-Phospho-D-gluconate. D-Glucono-1,5-lactone 6-phosphate + H2O <=> 6-Phospho-D-gluconate (R02035, EC 3.1.1.31). Catalysed by 6-phosphogluconolactonase: P612_01110.
(3) 6-Phospho-D-gluconate <=> D-Ribulose 5-phosphate. 6-Phospho-D-gluconate + NADP+ <=> D-Ribulose 5-phosphate + CO2 + NADPH + H+ (R01528, EC 1.1.1.44). Catalysed by 6-phosphogluconate dehydrogenase: P612_02855. Alternatively: 6-Phospho-D-gluconate + NAD+ <=> D-Ribulose 5-phosphate + CO2 + NADH + H+ (R10221, EC 1.1.1.343). Catalysed by 6-phosphogluconate dehydrogenase: P612_02855.

## Reaction sequence 2
(1) Acetyl-CoA <=> Acetyl phosphate. Acetyl-CoA + Orthophosphate <=> CoA + Acetyl phosphate (R00230, EC 2.3.1.8). Catalysed by phosphate acetyltransferase: P612_03015.
(2) Acetyl phosphate <=> Acetate. ATP + Acetate <=> ADP + Acetyl phosphate (R00315, EC 2.7.2.1). Catalysed by acetate kinase: P612_03210.

## Reaction sequence 3 (genes listed for only part of it)
(1) beta-D-Glucose 6-phosphate <=> D-Glucono-1,5-lactone 6-phosphate. Reaction R02736 (P612_03295), as in step 1 of reaction sequence 1. Alternatively: Reaction R10907 (P612_03295), as in step 1 of reaction sequence 1.
(2) D-Glucono-1,5-lactone 6-phosphate <=> 6-Phospho-D-gluconate. Reaction R02035 (P612_01110), as in step 2 of reaction sequence 1.
(3) 6-Phospho-D-gluconate <=> D-Ribulose 5-phosphate. Reaction R01528 (P612_02855), as in step 3 of reaction sequence 1. Alternatively: Reaction R10221 (P612_02855), as in step 3 of reaction sequence 1.
(4) D-Ribulose 5-phosphate <=> D-Xylulose 5-phosphate. Reaction R01529. No gene is listed for this step.
(5) From the product of step 3: D-Ribulose 5-phosphate <=> D-Ribose 5-phosphate. D-Ribose 5-phosphate <=> D-Ribulose 5-phosphate (R01056, EC 5.3.1.6). Catalysed by ribose 5-phosphate isomerase A: P612_03400.
(6) D-Ribose 5-phosphate + D-Xylulose 5-phosphate <=> Sedoheptulose 7-phosphate + D-Glyceraldehyde 3-phosphate. Reaction R01641. No gene is listed for this step.
(7) Sedoheptulose 7-phosphate + D-Glyceraldehyde 3-phosphate <=> D-Erythrose 4-phosphate + D-Fructose 6-phosphate. Reaction R08575. No gene is listed for this step.
(8) D-Erythrose 4-phosphate + D-Xylulose 5-phosphate <=> D-Fructose 6-phosphate + D-Glyceraldehyde 3-phosphate. Reaction R01067. No gene is listed for this step.
(9) D-Fructose 6-phosphate <=> alpha-D-Glucose 6-phosphate. alpha-D-Glucose 6-phosphate <=> D-Fructose 6-phosphate (R13199, EC 5.3.1.9). Catalysed by glucose-6-phosphate isomerase: pgi (P612_03765).
(10) alpha-D-Glucose 6-phosphate <=> beta-D-Glucose 6-phosphate (R02739, EC 5.3.1.9). Catalysed by glucose-6-phosphate isomerase: pgi.

## Reaction sequence 4 (genes listed for only part of it)
(1) D-Ribulose 5-phosphate + Formaldehyde <=> D-arabino-Hex-3-ulose 6-phosphate. Reaction R05338. No gene is listed for this step.
(2) D-arabino-Hex-3-ulose 6-phosphate <=> D-Fructose 6-phosphate. Reaction R05339. No gene is listed for this step.
(3) D-Fructose 6-phosphate <=> D-Fructose 1,6-bisphosphate. ATP + D-Fructose 6-phosphate <=> ADP + D-Fructose 1,6-bisphosphate (R00756, EC 2.7.1.11). Catalysed by 6-phosphofructokinase 1: P612_03750.
(4) D-Fructose 1,6-bisphosphate <=> D-Glyceraldehyde 3-phosphate. D-Fructose 1,6-bisphosphate <=> Glycerone phosphate + D-Glyceraldehyde 3-phosphate (R01068, EC 4.1.2.13). Catalysed by fructose-bisphosphate aldolase, class II: P612_02255.

## Further reactions
- Acetoacetyl-CoA <=> Acetyl-CoA. 2 Acetyl-CoA <=> CoA + Acetoacetyl-CoA (R00238, EC 2.3.1.9). Catalysed by acetyl-CoA C-acetyltransferase: P612_00535.
- 3-Phospho-D-glycerate <=> 3-Phospho-D-glyceroyl phosphate. ATP + 3-Phospho-D-glycerate <=> ADP + 3-Phospho-D-glyceroyl phosphate (R01512, EC 2.7.2.3). Catalysed by phosphoglycerate kinase: pgk (P612_00275).
- 3-Phospho-D-glyceroyl phosphate <=> D-Glyceraldehyde 3-phosphate. D-Glyceraldehyde 3-phosphate + Orthophosphate + NAD+ <=> 3-Phospho-D-glyceroyl phosphate + NADH + H+ (R01061, EC 1.2.1.12). Catalysed by glyceraldehyde 3-phosphate dehydrogenase (phosphorylating): P612_00280.
- D-Glyceraldehyde 3-phosphate <=> Glycerone phosphate (R01015, EC 5.3.1.1). Catalysed by triosephosphate isomerase (TIM): tpiA (P612_00270).
- D-Erythrose 4-phosphate + Glycerone phosphate <=> Sedoheptulose 1,7-bisphosphate. Sedoheptulose 1,7-bisphosphate <=> Glycerone phosphate + D-Erythrose 4-phosphate (R01829, EC 4.1.2.13). Catalysed by fructose-bisphosphate aldolase, class II: P612_02255.
- Glycine <=> L-Serine. 5,10-Methylenetetrahydrofolate + Glycine + H2O <=> Tetrahydrofolate + L-Serine (R00945, EC 2.1.2.1). Catalysed by glycine hydroxymethyltransferase: glyA (P612_03075).
- 2-Phospho-D-glycerate <=> Phosphoenolpyruvate. 2-Phospho-D-glycerate <=> Phosphoenolpyruvate + H2O (R00658, EC 4.2.1.11). Catalysed by enolase 1/2/3: eno (P612_01675).
- 10-Formyltetrahydrofolate <=> 5,10-Methenyltetrahydrofolate. 5,10-Methenyltetrahydrofolate + H2O <=> 10-Formyltetrahydrofolate + H+ (R01655, EC 3.5.4.9). Catalysed by methylenetetrahydrofolate dehydrogenase (NADP+) / methenyltetrahydrofolate cyclohydrolase: P612_00130.
- 5,10-Methenyltetrahydrofolate <=> 5,10-Methylenetetrahydrofolate. 5,10-Methylenetetrahydrofolate + NADP+ <=> 5,10-Methenyltetrahydrofolate + NADPH (R01220, EC 1.5.1.5). Catalysed by methylenetetrahydrofolate dehydrogenase (NADP+) / methenyltetrahydrofolate cyclohydrolase: P612_00130.
- Pyruvate <=> Phosphoenolpyruvate. ATP + Pyruvate <=> ADP + Phosphoenolpyruvate (R00200, EC 2.7.1.40). Catalysed by pyruvate kinase: P612_01730.
- L-Glutamate <=> L-Glutamyl-tRNA(Glu). tRNA(Glu) + L-Glutamate + ATP <=> L-Glutamyl-tRNA(Glu) + Diphosphate + AMP (R05578, EC 6.1.1.17). Catalysed by glutamyl-tRNA synthetase: P612_01840.
- Glycerone phosphate <=> Methylglyoxal. Glycerone phosphate <=> Methylglyoxal + Orthophosphate (R01016, EC 4.2.3.3). Catalysed by methylglyoxal synthase: P612_01800.
- D-Fructose 6-phosphate <=> D-Fructose 1,6-bisphosphate. Diphosphate + D-Fructose 6-phosphate <=> Orthophosphate + D-Fructose 1,6-bisphosphate (R00764, EC 2.7.1.90). Catalysed by diphosphate-dependent phosphofructokinase: P612_00100.
- D-Ribose 5-phosphate <=> 5-Phospho-alpha-D-ribose 1-diphosphate. ATP + D-Ribose 5-phosphate <=> AMP + 5-Phospho-alpha-D-ribose 1-diphosphate (R01049, EC 2.7.6.1). Catalysed by ribose-phosphate pyrophosphokinase: P612_02770.
- L-Serine <=> 5,10-Methylenetetrahydromethanopterin. L-Serine + 5,6,7,8-Tetrahydromethanopterin <=> 5,10-Methylenetetrahydromethanopterin + Glycine + H2O (R09099, EC 2.1.2.1). Catalysed by glycine hydroxymethyltransferase: glyA.
- 2-Phospho-D-glycerate <=> 3-Phospho-D-glycerate (R01518, EC 5.4.2.11). Catalysed by 2,3-bisphosphoglycerate-dependent phosphoglycerate mutase: gpmA (P612_03405).
- alpha-D-Glucose 6-phosphate <=> beta-D-Fructose 6-phosphate (R02740, EC 5.3.1.9). Catalysed by glucose-6-phosphate isomerase: pgi.
- 3'-Phosphoadenylyl sulfate <=> Adenylyl sulfate. 3'-Phosphoadenylyl sulfate + H2O <=> Adenylyl sulfate + Orthophosphate (R00508, EC 3.1.3.7). Catalysed by bifunctional oligoribonuclease and PAP phosphatase NrnA: P612_03185.
- Hydrogen sulfide <=> Sulfur. Hydrogen sulfide + NAD+ <=> Sulfur + NADH + H+ (R10419, EC 1.8.1.18). Catalysed by CoA-dependent NAD(P)H sulfur oxidoreductase: P612_03755.
- Hydrogen sulfide <=> Sulfur. Hydrogen sulfide + NADP+ <=> Sulfur + NADPH + H+ (R10438, EC 1.8.1.18). Catalysed by CoA-dependent NAD(P)H sulfur oxidoreductase: P612_03755.
- Thiosulfate <=> Sulfite. Thiosulfate + Cyanide ion <=> Sulfite + Thiocyanate (R01931, EC 2.8.1.1). Catalysed by thiosulfate sulfurtransferase: P612_00080.
- D-Glucose 1-phosphate <=> UDP-glucose. UTP + D-Glucose 1-phosphate <=> Diphosphate + UDP-glucose (R00289, EC 2.7.7.9). Catalysed by UTP--glucose-1-phosphate uridylyltransferase: P612_00015, P612_01030.
- D-Fructose 1-phosphate <=> Glycerone phosphate. D-Fructose 1-phosphate <=> Glycerone phosphate + D-Glyceraldehyde (R02568, EC 4.1.2.13). Catalysed by fructose-bisphosphate aldolase, class II: P612_02255.
- D-Glucose 1-phosphate <=> alpha-D-Glucose 6-phosphate (R00959, EC 5.4.2.2). Catalysed by phosphoglucomutase: P612_00020.
- Benzoyl phosphate <=> Benzoate. Benzoyl phosphate + H2O <=> Benzoate + Orthophosphate (R01421, EC 3.6.1.7). Catalysed by acylphosphatase: P612_04365.
- (S)-Lactate <=> Pyruvate. (S)-Lactate + NAD+ <=> Pyruvate + NADH + H+ (R00703, EC 1.1.1.27). Catalysed by L-lactate dehydrogenase: ldh (P612_00425).
- D-Fructose <=> D-Fructose 1-phosphate. Protein N(pi)-phospho-L-histidine + D-Fructose <=> Protein histidine + D-Fructose 1-phosphate (R03232, EC 2.7.1.202). Catalysed by fructose PTS system EIIBC or EIIC component: P612_02045, P612_03250.

The pathway described above: Microbial metabolism in diverse environments - Borreliella afzelii Tom3107
KEGG pathway baft01120
Class: Pathway map

## Modules complete in this genome
- Pentose phosphate pathway, oxidative phase, glucose-6P => ribulose-5P (M00006)
- Phosphate acetyltransferase-acetate kinase pathway, acetyl-CoA => acetate (M00579)
- Sulfur reduction, sulfur => sulfide (M00986)

## Related pathways
- Glycolysis / Gluconeogenesis; Pentose phosphate pathway; Fructose and mannose metabolism; Purine metabolism; Glycine, serine and threonine metabolism; Lysine biosynthesis; Inositol phosphate metabolism; Pyruvate metabolism; Glyoxylate and dicarboxylate metabolism; Methane metabolism; Carbon fixation by Calvin cycle; Other carbon fixation pathways; Vitamin B6 metabolism; Nicotinate and nicotinamide metabolism; Sulfur metabolism
